Amino sugar and nucleotide sugar metabolism in Thomasclavelia spiroformis
Subsystem of 29348.0 (lanl/friendlyNets), a genome-scale metabolic model of Thomasclavelia spiroformis. It holds 11 reactions and 9 genes.
The model file names no subsystems; reactions are grouped by the subsystem or pathway that their identifiers have in BiGG, VMH, KEGG or MetaCyc, so a group may be only a fragment of its pathway.

1. N-Acetyl-D-glucosamine-6-phosphate amidohydrolase (rxn01484_c0), EC 3.5.1.25
   N-Acetyl-D-glucosamine 6-phosphate + H2O ⇌ Acetate + D-Glucosamine phosphate  (cytosol)
   Genes: WP_004609370.1

2. D-glucosamine-6-phosphate aminohydrolase (ketol isomerizing) (rxn00552_c0), EC 3.5.99.6
   H2O + D-Glucosamine phosphate → NH3 + D-fructose-6-phosphate  (cytosol)
   Genes: WP_004610189.1

3. D-Glucosamine 1-phosphate 1,6-phosphomutase (rxn01485_c0), EC 5.4.2.10
   D-Glucosamine1-phosphate ⇌ D-Glucosamine phosphate  (cytosol)
   Genes: WP_004610111.1

4. N-Acetyl-D-glucosamine 6-phosphate 2-epimerase (rxn01506_c0), EC 5.1.3.9
   N-Acetyl-D-glucosamine 6-phosphate ⇌ N-Acetylmannosamine 6-phosphate  (cytosol)
   Genes: WP_117604880.1

5. UDP-N-acetylmuramate:NADP+ oxidoreductase (rxn02285_c0), EC 1.1.1.158, 1.3.1.98
   NADP + UDP-MurNAc ⇌ UDP-N-acetylglucosamine enolpyruvate + NADPH + H+  (cytosol)
   Genes: WP_117604891.1

6. chitobiose N-acetylglucosaminohydrolase (rxn00016_c0), EC 3.2.1.52
   Chitobiose + H2O → 2 N-Acetyl-D-glucosamine  (cytosol)
   Genes: WP_259295619.1 or WP_259295656.1

7. Acetyl-CoA:D-glucosamine-1-phosphate N-acetyltransferase (rxn03638_c0), EC 2.3.1.157
   D-Glucosamine1-phosphate + Acetyl-CoA → N-Acetyl-D-glucosamine1-phosphate + CoA + H+  (cytosol)
   Genes: WP_117604874.1 and WP_117604874.1

8. UTP:N-acetyl-alpha-D-glucosamine-1-phosphate uridylyltransferase (rxn00293_c0), EC 2.7.7.23
   UTP + N-Acetyl-D-glucosamine1-phosphate → PPi + UDP-N-acetylglucosamine  (cytosol)
   Genes: WP_117604874.1 and WP_117604874.1

9. Phosphoenolpyruvate:UDP-N-acetyl-D-glucosamine 1-carboxyvinyl-transferase (rxn00461_c0), EC 2.5.1.7
   UDP-N-acetylglucosamine + Phosphoenolpyruvate → Phosphate + UDP-N-acetylglucosamine enolpyruvate  (cytosol)
   Genes: WP_117605246.1

10. UDP-N-acetyl-D-glucosamine 4-epimerase (rxn00295_c0), EC 5.1.3.2, 5.1.3.7
   UDP-N-acetylglucosamine → UDP-N-acetyl-D-galactosamine  (cytosol)

11. UDP-N-acetyl-D-glucosamine 2-epimerase (rxn00297_c0), EC 5.1.3.14
   UDP-N-acetylglucosamine → UDP-N-acetyl-D-mannosamine  (cytosol)

Genes: WP_004609370.1, WP_004610189.1, WP_117604880.1, WP_117604891.1, WP_117605246.1, WP_259295619.1, WP_259295656.1, WP_117604874.1, WP_004610111.1